De Novo Triacylglycerol Biosynthesis TG(20:0/i-21:0/12:0) (SMP0034332, PW035234)

Organism: Homo sapiens
Category: Metabolic

Summary:
A triglyceride (TG, triacylglycerol, TAG, or triacylglyceride) is an ester derived from glycerol and three fatty acids. Triglycerides are the main constituents of body fat in humans and other animals, as well as vegetable fat. They are also present in the blood to enable the bidirectional transference of adipose fat and blood glucose from the liver, and are a major component of human skin oils. (Wikipedia) De novo biosynthesis of triglycerides is also known as the phosphatidic acid pathway, and it is mainly associated with the liver and adipose tissue. All membrane-localized enzymes are coloured dark green in the image. First, dihydroxyacetone phosphate (or glycerone phosphate) from glycolysis is used by the cytosolic enzyme glycerol-3-phosphate dehydrogenase [NAD(+)] to synthesize sn-glycerol 3-phosphate. Second, the mitochondrial outer membrane enzyme glycerol-3-phosphate acyltransferase esterifies an acyl-group to the sn-1 position of sn-glycerol 3-phosphate to form 1-acyl-sn-glycerol 3-phosphate (lysophosphatidic acid or LPA). The next three steps are localized to the endoplasmic reticulum membrane. The enzyme 1-acyl-sn-glycerol-3-phosphate acyltransferase converts LPA into phosphatidic acid (1,2-diacyl-sn-glycerol 3-phosphate) by esterifying an acyl-group to the sn-2 position of the glycerol backbone. Next, magnesium-dependent phosphatidate phosphatase catalyzes the conversion of phosphatidic acid into diacylglycerol. Last, the enzyme diacylglycerol O-acyltransferase synthesizes triacylglycerol from diacylglycerol and a fatty acyl-CoA.

Proteins:
Glycerol-3-phosphate acyltransferase 1, mitochondrial (GPAM, Q9HCL2); Glycerol-3-phosphate dehydrogenase [NAD(+)], cytoplasmic (GPD1, P21695); 1-acyl-sn-glycerol-3-phosphate acyltransferase alpha (AGPAT1, Q99943); Diacylglycerol O-acyltransferase 1 (DGAT1, O75907); Phosphatidate phosphatase LPIN1 (LPIN1, Q14693)

Metabolites:
Coenzyme A; DG(20:0/i-21:0/0:0); Dihydroxyacetone phosphate; Eicosanoyl-CoA; Glycerol 3-phosphate; Hydrogen Ion; Isoheneicosanoyl-CoA; LPA(20:0/0:0); Lauroyl-CoA; NAD; NADH; PA(20:0/i-21:0); Phosphate; TG(20:0/i-21:0/12:0); Water

Reactions:
1. NADH + Dihydroxyacetone phosphate + Hydrogen Ion => NAD + Glycerol 3-phosphate; catalyst: Glycerol-3-phosphate dehydrogenase [NAD(+)], cytoplasmic (GPD1)
2. Eicosanoyl-CoA + Glycerol 3-phosphate => Coenzyme A + LPA(20:0/0:0); catalyst: Glycerol-3-phosphate acyltransferase 1, mitochondrial (GPAM)
3. LPA(20:0/0:0) + Isoheneicosanoyl-CoA => Coenzyme A + PA(20:0/i-21:0); catalyst: 1-acyl-sn-glycerol-3-phosphate acyltransferase alpha (AGPAT1)
4. Water + PA(20:0/i-21:0) => DG(20:0/i-21:0/0:0) + Phosphate; catalyst: Phosphatidate phosphatase LPIN1 (LPIN1)
5. Lauroyl-CoA + DG(20:0/i-21:0/0:0) => Coenzyme A + TG(20:0/i-21:0/12:0); catalyst: Diacylglycerol O-acyltransferase 1 (DGAT1)

Linked pathways:
Glycolysis via Dihydroxyacetone phosphate

References:
PMID 18238778, PMID 21873652, PMID 16214399, PMID 8944226, PMID 24549054, PMID 7772607, PMID 14702039, PMID 17974005